Pathway: Arginine and proline metabolism - Bradyrhizobium japonicum USDA 6
KEGG pathway bju00330
Organism: Bradyrhizobium japonicum USDA 6 (Prokaryotes > Bacteria > Alphaproteobacteria > Bradyrhizobium)
The steps and any description are KEGG's general ones. This genome's genes are matched to them by orthology.
Only part of this genome's gene assignments is listed here.
Class: Metabolism > Amino acid metabolism

Polyamine biosynthesis, arginine => ornithine => putrescine (module M00134, complete in this genome)
(1) L-Arginine => L-Ornithine. L-Arginine + H2O <=> L-Ornithine + Urea (R00551, EC 3.5.3.1). Catalysed by arginase: BJ6T_35810.
(2) L-Ornithine => Putrescine. L-Ornithine <=> Putrescine + CO2 (R00670, EC 4.1.1.17). Catalysed by ornithine decarboxylase: BJ6T_16190.

Proline degradation, proline => glutamate (module M00970, complete in this genome)
(1) L-Proline => (S)-1-Pyrroline-5-carboxylate. L-Proline + Quinone <=> (S)-1-Pyrroline-5-carboxylate + Hydroquinone (R01253, EC 1.5.5.2). Catalysed by RHH-type transcriptional regulator, proline utilization regulon repressor / proline dehydrogenase / delta 1-pyrroline-5-carboxylate dehydrogenase: BJ6T_21270.
(2) (S)-1-Pyrroline-5-carboxylate <=> L-Glutamate 5-semialdehyde. L-Glutamate 5-semialdehyde <=> (S)-1-Pyrroline-5-carboxylate + H2O (R03314). Non-enzymatic.
(3) L-Glutamate 5-semialdehyde => L-Glutamate. L-Glutamate 5-semialdehyde + NADP+ + H2O <=> L-Glutamate + NADPH + H+ (R13148, EC 1.2.1.88). Catalysed by RHH-type transcriptional regulator, proline utilization regulon repressor / proline dehydrogenase / delta 1-pyrroline-5-carboxylate dehydrogenase: BJ6T_21270.

GABA biosynthesis, eukaryotes, putrescine => GABA (module M00135, partly present)
(1) Putrescine => N-Acetylputrescine. Reaction R01156.
(2) N-Acetylputrescine => N4-Acetylaminobutanal. N-Acetylputrescine + H2O + Oxygen <=> N4-Acetylaminobutanal + Ammonia + Hydrogen peroxide (R04025, EC 1.4.3.4). Catalysed by monoamine oxidase: BJ6T_05110, BJ6T_16630.
(3) N4-Acetylaminobutanal => 4-Acetamidobutanoate. N4-Acetylaminobutanal + NAD+ + H2O <=> 4-Acetamidobutanoate + NADH + H+ (R05050, EC 1.2.1.3). Catalysed by aldehyde dehydrogenase (NAD+): BJ6T_16890, BJ6T_39500, BJ6T_60890, BJ6T_69460.
(4) 4-Acetamidobutanoate => 4-Aminobutanoate. Reaction R01987.

Further reactions
gamma-L-Glutamylputrescine => gamma-Glutamyl-gamma-aminobutyraldehyde. gamma-L-Glutamylputrescine + H2O + Oxygen <=> gamma-Glutamyl-gamma-aminobutyraldehyde + Ammonia + Hydrogen peroxide (R07415, EC 1.4.3.-). Catalysed by gamma-glutamylputrescine oxidase: BJ6T_25750.
4-Guanidinobutanamide => 4-Guanidinobutanoate. 4-Guanidinobutanamide + H2O <=> 4-Guanidinobutanoate + Ammonia (R03180, EC 3.5.1.4). Catalysed by amidase: BJ6T_02120, BJ6T_02610, BJ6T_09940, BJ6T_26870, BJ6T_39360, BJ6T_59690, BJ6T_65170, BJ6T_68520, BJ6T_85250.
4-Aminobutyraldehyde => 4-Aminobutanoate. 4-Aminobutyraldehyde + NADP+ + H2O <=> 4-Aminobutanoate + NADPH + H+ (R01986, EC 1.2.1.3). Catalysed by aldehyde dehydrogenase (NAD+): BJ6T_16890, BJ6T_39500, BJ6T_60890, BJ6T_69460.
4-Aminobutyraldehyde => 4-Aminobutanoate. 4-Aminobutyraldehyde + NAD+ + H2O <=> 4-Aminobutanoate + NADH + H+ (R02549, EC 1.2.1.3). Catalysed by aldehyde dehydrogenase (NAD+): BJ6T_16890, BJ6T_39500, BJ6T_60890, BJ6T_69460.
N-Methylhydantoin <=> N-Carbamoylsarcosine. ATP + N-Methylhydantoin + 2 H2O <=> ADP + Orthophosphate + N-Carbamoylsarcosine (R03187, EC 3.5.2.14). Catalysed by N-methylhydantoinase B: BJ6T_22260, BJ6T_64650.
L-Glutamate 5-semialdehyde => L-Glutamate. L-Glutamate 5-semialdehyde + NAD+ + H2O <=> L-Glutamate + NADH + H+ (R00245, EC 1.2.1.88). Catalysed by RHH-type transcriptional regulator, proline utilization regulon repressor / proline dehydrogenase / delta 1-pyrroline-5-carboxylate dehydrogenase: BJ6T_21270.
(S)-1-Pyrroline-5-carboxylate => L-Glutamate. (S)-1-Pyrroline-5-carboxylate + NAD+ + 2 H2O <=> L-Glutamate + NADH + H+ (R00707, EC 1.2.1.88). Catalysed by RHH-type transcriptional regulator, proline utilization regulon repressor / proline dehydrogenase / delta 1-pyrroline-5-carboxylate dehydrogenase: BJ6T_21270.
L-4-Hydroxyglutamate semialdehyde => L-erythro-4-Hydroxyglutamate. L-erythro-4-Hydroxyglutamate + NADH + H+ <=> L-4-Hydroxyglutamate semialdehyde + NAD+ + H2O (R05051, EC 1.2.1.88). Catalysed by RHH-type transcriptional regulator, proline utilization regulon repressor / proline dehydrogenase / delta 1-pyrroline-5-carboxylate dehydrogenase: BJ6T_21270.
L-erythro-4-Hydroxyglutamate => (4R)-4-Hydroxy-2-oxoglutarate. L-erythro-4-Hydroxyglutamate + 2-Oxoglutarate <=> (4R)-4-Hydroxy-2-oxoglutarate + L-Glutamate (R05052, EC 2.6.1.1). Catalysed by aspartate aminotransferase: BJ6T_18880, BJ6T_25950.
L-1-Pyrroline-3-hydroxy-5-carboxylate => L-erythro-4-Hydroxyglutamate. L-1-Pyrroline-3-hydroxy-5-carboxylate + NAD+ + 2 H2O <=> L-erythro-4-Hydroxyglutamate + NADH + H+ (R04444, EC 1.2.1.88). Catalysed by RHH-type transcriptional regulator, proline utilization regulon repressor / proline dehydrogenase / delta 1-pyrroline-5-carboxylate dehydrogenase: BJ6T_21270.
L-1-Pyrroline-3-hydroxy-5-carboxylate => L-erythro-4-Hydroxyglutamate. L-1-Pyrroline-3-hydroxy-5-carboxylate + NADP+ + 2 H2O <=> L-erythro-4-Hydroxyglutamate + NADPH + H+ (R04445, EC 1.2.1.88). Catalysed by RHH-type transcriptional regulator, proline utilization regulon repressor / proline dehydrogenase / delta 1-pyrroline-5-carboxylate dehydrogenase: BJ6T_21270.

Modules complete in this genome
Polyamine biosynthesis, arginine => ornithine => putrescine (M00134)
Proline degradation, proline => glutamate (M00970)
